Organism: Rattus norvegicus
Category: Metabolic
Propagated by homology from PW017451

## Description
A triglyceride (TG, triacylglycerol, TAG, or triacylglyceride) is an ester derived from glycerol and three fatty acids. Triglycerides are the main constituents of body fat in humans and other animals, as well as vegetable fat. They are also present in the blood to enable the bidirectional transference of adipose fat and blood glucose from the liver, and are a major component of human skin oils. (Wikipedia) De novo biosynthesis of triglycerides is also known as the phosphatidic acid pathway, and it is mainly associated with the liver and adipose tissue. All membrane-localized enzymes are coloured dark green in the image. First, dihydroxyacetone phosphate (or glycerone phosphate) from glycolysis is used by the cytosolic enzyme glycerol-3-phosphate dehydrogenase [NAD(+)] to synthesize sn-glycerol 3-phosphate. Second, the mitochondrial outer membrane enzyme glycerol-3-phosphate acyltransferase esterifies an acyl-group to the sn-1 position of sn-glycerol 3-phosphate to form 1-acyl-sn-glycerol 3-phosphate (lysophosphatidic acid or LPA). The next three steps are localized to the endoplasmic reticulum membrane. The enzyme 1-acyl-sn-glycerol-3-phosphate acyltransferase converts LPA into phosphatidic acid (1,2-diacyl-sn-glycerol 3-phosphate) by esterifying an acyl-group to the sn-2 position of the glycerol backbone. Next, magnesium-dependent phosphatidate phosphatase catalyzes the conversion of phosphatidic acid into diacylglycerol. Last, the enzyme diacylglycerol O-acyltransferase synthesizes triacylglycerol from diacylglycerol and a fatty acyl-CoA.

## Reactions among these elements
1. Dihydroxyacetone phosphate + NADH => Glycerol 3-phosphate + NAD; catalyst: Glycerol-3-phosphate dehydrogenase [NAD(+)], cytoplasmic
2. Tetradecanoyl-CoA  + Glycerol 3-phosphate => Coenzyme A + LysoPA(14:0/0:0); catalyst: Glycerol-3-phosphate acyltransferase (Gpat2), glycerol-3-phosphate acyltransferase
3. LysoPA(14:0/0:0) + Nervonoyl-CoA => Coenzyme A + PA(14:0/24:1(15Z)); catalyst: 1-Acyl-sn-glycerol-3-phosphate acyltransferase
4. PA(14:0/24:1(15Z)) + Water => DG(14:0/24:1(15Z)/0:0) + Phosphate; catalyst: Phosphatidate phosphatase
5. DG(14:0/24:1(15Z)/0:0) + Eicosanoyl-CoA => TG(14:0/24:1(15Z)/20:0) + Coenzyme A; catalyst: Diacylglycerol O-acyltransferase

## Proteins
Glycerol-3-phosphate dehydrogenase [NAD(+)], cytoplasmic (Gpd1, Q5I0F4)

## Metabolites
Coenzyme A; DG(14:0/24:1(15Z)/0:0); Dihydroxyacetone phosphate; Eicosanoyl-CoA; Glycerol 3-phosphate; Hydrogen Ion; LysoPA(14:0/0:0); NAD; NADH; Nervonoyl-CoA; PA(14:0/24:1(15Z)); Phosphate; Tetradecanoyl-CoA ; TG(14:0/24:1(15Z)/20:0); Water

Pathway: De Novo Triacylglycerol Biosynthesis TG(14:0/24:1(15Z)/20:0) (PW169161)